Reactions with no subsystem in Lactiplantibacillus plantarum (part 2 of 2)
Subsystem of Lactobacillus plantarum strain Nizo2494 (Tjmoutinho/Lactobacillus), a genome-scale metabolic model of Lactiplantibacillus plantarum. It holds 288 reactions and 252 genes.

- 12-methyl-3-hydroxy-tetra-decanoyl-ACP => H2O + 12-methyl-trans-tetra-dec-2-enoyl-ACP in the cytosol. 12-methyl-3-hydroxy-tetra-decanoyl-ACP hydro-lyase (EC 4.2.1.0), no gene assigned.
- NADH + H+ + 12-methyl-trans-tetra-dec-2-enoyl-ACP => NAD + 12-methyl-tetra-decanoyl-ACP in the cytosol. 12-methyl-trans-tetra-dec-2-enoyl-ACP:NAD+ oxidoreductase (A-specific) (EC 1.3.1.0), encoded by 1590_._205_._peg_._118.
- Malonyl-acyl-carrierprotein- + 12-methyl-tetra-decanoyl-ACP => CO2 + ACP + 14-methyl-3-oxo-hexa-decanoyl-ACP in the cytosol. 12-methyl-tetra-decanoyl-ACP:malonyl-[acyl-carrier-protein] C-acyltransferase (decarboxylating) (EC 2.3.1.0), encoded by (1590_._205_._peg_._1033 or 1590_._205_._peg_._128) and 1590_._205_._peg_._124.
- NADPH + H+ + 14-methyl-3-oxo-hexa-decanoyl-ACP => NADP + 14-methyl-3-hydroxy-hexa-decanoyl-ACP in the cytosol. 14-methyl-3-oxo-hexa-decanoyl-ACP:NADP+ oxidoreductase (EC 1.1.1.0), no gene assigned.
- 14-methyl-3-hydroxy-hexa-decanoyl-ACP => H2O + 14-methyl-trans-hexa-dec-2-enoyl-ACP in the cytosol. 14-methyl-3-hydroxy-hexa-decanoyl-ACP hydro-lyase (EC 4.2.1.0), no gene assigned.
- NADH + H+ + 14-methyl-trans-hexa-dec-2-enoyl-ACP => NAD + 14-methyl-hexa-decanoyl-ACP in the cytosol. 14-methyl-trans-hexa-dec-2-enoyl-ACP:NAD+ oxidoreductase (A-specific) (EC 1.3.1.0), encoded by 1590_._205_._peg_._118.
- => DNA replication in the cytosol. DNA replication, encoded by 1590_._205_._peg_._1287 and 1590_._205_._peg_._1288 and 1590_._205_._peg_._1291 and 1590_._205_._peg_._1292 and 1590_._205_._peg_._1294 and 1590_._205_._peg_._1535 and 1590_._205_._peg_._1542 and 1590_._205_._peg_._1543 and 1590_._205_._peg_._161 and 1590_._205_._peg_._177 and 1590_._205_._peg_._2175 and 1590_._205_._peg_._2362 and 1590_._205_._peg_._2369 and 1590_._205_._peg_._2370 and 1590_._205_._peg_._2379 and 1590_._205_._peg_._269 and 1590_._205_._peg_._3020 and 1590_._205_._peg_._3026 and 1590_._205_._peg_._676.
- ATP + Guanidinoethyl methyl phosphate <=> ADP + H+ + N'-Phosphoguanidinoethyl methyl phosphate in the cytosol. ATP:guanidinoethyyl-methyl-phosphate phosphotransferase (EC 2.7.3.7), encoded by 1590_._205_._peg_._939.
- ATP + H+ + ribose-5-phosphate <=> ADP + Ribose 1,5-bisphosphate in the cytosol. ATP:D-ribose-5-phosphate 1-phosphotransferase (EC 2.7.1.18), encoded by 1590_._205_._peg_._499.
- 24 UDP-glucose + Isopentadecanoyllipoteichoic acid (n=24), linked, unsubstituted <=> 24 UDP + Isopentadecanoyllipoteichoic acid (n=24), linked, glucose substituted in the cytosol. isopentadecanoyl-lipoteichoic acid synthesis (n=24), linked, glucose substituted (EC 2.4.1.52), encoded by 1590_._205_._peg_._1480 or 1590_._205_._peg_._1481 or 1590_._205_._peg_._1482 or 1590_._205_._peg_._1483 or 1590_._205_._peg_._1484 or 1590_._205_._peg_._1793.
- CTP + 1,2-diisohexadecanoyl-sn-glycerol 3-phosphate <=> PPi + H+ + CDP-1,2-diisohexadecanoylglycerol in the cytosol. isohexadecanoyl-phosphatidate cytidylyltransferase (EC 2.7.7.41), encoded by 1590_._205_._peg_._2245.
- CMP-N-acetylneuraminate + GT1a <=> CMP + H+ + GQ1 in the cytosol. rxn03463 (EC 2.4.99.8), encoded by 1590_._205_._peg_._189.
- Neu5Ac + GT1b <=> H2O + GQ1 in the cytosol. Acylneuraminyl hydrolase (EC 3.2.1.18), encoded by 1590_._205_._peg_._1232.
- H2O + LACT <=> D-Glucose + Galactose in the cytosol. Lactose galactohydrolase (EC 3.2.1.108, 3.2.1.23), encoded by 1590_._205_._peg_._601 or 1590_._205_._peg_._614 or 1590_._205_._peg_._600 or 1590_._205_._peg_._614.
- H2O + Maltopentaose <=> D-Glucose + Maltotetraose in the cytosol. Maltodextrin glucosidase (maltopentaose), encoded by 1590_._205_._peg_._1434 or 1590_._205_._peg_._1448 or 1590_._205_._peg_._1451.
- H2O + Maltohexaose <=> D-Glucose + Maltopentaose in the cytosol. Maltodextrin glucosidase (maltohexaose), encoded by 1590_._205_._peg_._1434 or 1590_._205_._peg_._1448 or 1590_._205_._peg_._1451.
- H2O + Maltotetraose <=> D-Glucose + Amylotriose in the cytosol. Maltodextrin glucosidase (maltotetraose), encoded by 1590_._205_._peg_._1434 or 1590_._205_._peg_._1448 or 1590_._205_._peg_._1451.
- D-Glucose <=> D-Fructose in the cytosol. D-glucose aldose-ketose-isomerase (EC 5.3.1.5), encoded by 1590_._205_._peg_._448.
- ATP + D-Fructose <=> ADP + H+ + D-fructose-6-phosphate in the cytosol. ATP:D-fructose 6-phosphotransferase (EC 2.7.1.1, 2.7.1.4), encoded by 1590_._205_._peg_._1239 or 1590_._205_._peg_._1444 or 1590_._205_._peg_._2767.
- ITP + D-fructose-6-phosphate <=> H+ + IDP + D-fructose-1,6-bisphosphate in the cytosol. ITP:D-fructose-6-phosphate 1-phosphotransferase (EC 2.7.1.11), encoded by 1590_._205_._peg_._1500 or 1590_._205_._peg_._2918.
- UTP + D-fructose-6-phosphate <=> UDP + H+ + D-fructose-1,6-bisphosphate in the cytosol. UTP:D-fructose-6-phosphate 1-phosphotransferase (EC 2.7.1.11), encoded by 1590_._205_._peg_._1500 or 1590_._205_._peg_._2918.
- ADP + D-fructose-6-phosphate <=> AMP + 2 H+ + D-fructose-1,6-bisphosphate in the cytosol. ADP:D-fructose-6-phosphate 1-phosphotransferase (EC 2.7.1.146), encoded by 1590_._205_._peg_._1261 or 1590_._205_._peg_._827.
- CTP + D-fructose-6-phosphate <=> H+ + CDP + D-fructose-1,6-bisphosphate in the cytosol. CTP:D-fructose-6-phosphate 1-phosphotransferase (EC 2.7.1.11), encoded by 1590_._205_._peg_._1500 or 1590_._205_._peg_._2918.
- NAD + D-mannitol-1-phosphate <=> NADH + H+ + D-fructose-6-phosphate in the cytosol. D-Mannitol-1-phosphate:NAD+ 5-oxidoreductase (EC 1.1.1.17), encoded by 1590_._205_._peg_._1075 or 1590_._205_._peg_._1075.
- D-mannose-6-phosphate <=> D-fructose-6-phosphate in the cytosol. D-mannose-6-phosphate aldose-ketose-isomerase (EC 5.3.1.8), encoded by 1590_._205_._peg_._496.
- D-glucose-6-phosphate <=> D-fructose-6-phosphate in the cytosol. D-glucose-6-phosphate aldose-ketose-isomerase (EC 5.3.1.9), encoded by 1590_._205_._peg_._448.
- H2O + Maltoheptaose <=> D-Glucose + Maltohexaose in the cytosol. Maltodextrin glucosidase (maltoheptaose), encoded by 1590_._205_._peg_._1434 or 1590_._205_._peg_._1448 or 1590_._205_._peg_._1451.
- H2O + alpha-Methyl-D-glucoside <=> D-Glucose + Methanol in the cytosol. beta-glucosidase (methyl-alpha-D-glucoside) (EC 3.2.1.21), encoded by 1590_._205_._peg_._1232.
- H2O + beta-Methylglucoside <=> D-Glucose + Methanol in the cytosol. beta-glucosidase (EC 3.2.1.21), encoded by 1590_._205_._peg_._1232.
- H2O + GA1 <=> Galactose + GA2 in the cytosol. Gal-beta1->3GalNAc-beta1->4Gal-beta1->4Glc-beta1->1'Cer galactohydrolase (EC 3.2.1.23), encoded by 1590_._205_._peg_._614.
- H2O + GM2 <=> Neu5Ac + GA2 in the cytosol. rxn06752 (EC 3.2.1.18), encoded by 1590_._205_._peg_._1232.
- Neu5Ac + LacCer <=> H2O + GM3 in the cytosol. rxn06394 (EC 3.2.1.18), encoded by 1590_._205_._peg_._1232.
- H2O + GT1b <=> Neu5Ac + GD1b in the cytosol. rxn03467 (EC 3.2.1.18), encoded by 1590_._205_._peg_._1232.
- Neu5Ac + GM1 <=> H2O + GD1a in the cytosol. rxn06760 (EC 3.2.1.18), encoded by 1590_._205_._peg_._1232.
- CMP-N-acetylneuraminate + GD1a <=> CMP + H+ + GT1b in the cytosol. rxn03185 (EC 2.4.99.8), encoded by 1590_._205_._peg_._189.
- CMP-N-acetylneuraminate + GM1 <=> CMP + H+ + GD1b in the cytosol. rxn06759 (EC 2.4.99.8), encoded by 1590_._205_._peg_._189.
- ATP + Nucleoside phosphate <=> ADP + NDP in the cytosol. ATP:nucleoside-phosphate phosphotransferase (EC 2.7.4.4), encoded by 1590_._205_._peg_._180.
- 24 ATP + 24 D-Alanine + Myristoyllipoteichoic acid (n=24), linked, unsubstituted => 24 PPi + 24 AMP + 50 H+ + Myristoyllipoteichoic acid (n=24), linked, D-alanine substituted in the cytosol. myristoyl-lipoteichoic acid synthesis (n=24), unlinked, D-alanine substituted, encoded by 1590_._205_._peg_._2275.
- L-Serine + Homocysteine <=> H2O + Cystathionine in the cytosol. L-Serine hydro-lyase (adding homocysteine) (EC 4.2.1.22), encoded by 1590_._205_._peg_._1094 or 1590_._205_._peg_._1094.
- CTP + 1,2-ditetradec-7-enoyl-sn-glycerol 3-phosphate <=> PPi + H+ + CDP-1,2-ditetradec-7-enoylglycerol in the cytosol. CDP-diacylglycerol synthetase (n-C14:1) (EC 2.7.7.41), encoded by 1590_._205_._peg_._2245.
- NADH + H+ + Menaquinone 8 => NAD + Menaquinol 8 in the cytosol. NADH dehydrogenase (menaquinone-8 & 0 protons) (EC 1.6.5.3), encoded by 1590_._205_._peg_._1779.
- NADH + H+ + 2-Demethylmenaquinone 8 => NAD + 2-Demethylmenaquinol 8 in the cytosol. quinone reductase (EC 1.6.5.2, 1.6.5.3), encoded by 1590_._205_._peg_._1779.
- NAD + (R)-Mandelate <=> NADH + H+ + Benzoylformate in the cytosol. rxn02687 (EC 1.1.1.379, 1.2.1.-), encoded by 1590_._205_._peg_._2599.
- ATP + Volemulose <=> ADP + Sedoheptulose 1-phosphate in the cytosol. ATP:sedoheptulose 1-phosphotransferase (EC 2.7.1.3), encoded by 1590_._205_._peg_._997.
- NADH + 2 H+ + Riboflavin <=> NAD + Reduced riboflavin in the cytosol. reduced-riboflavin:NAD+ oxidoreductase (EC 1.5.1.30, 1.5.1.41), encoded by 1590_._205_._peg_._192.
- H+ + ALCTT => CO2 + ACTN in the cytosol. 2-Acetolactate carboxy-lyase (EC 4.1.1.5), encoded by 1590_._205_._peg_._2265.
- NAD + TTP <=> NADP + H+ + dTDP in the cytosol. NAD kinase (dTTP) (EC 2.7.1.23), encoded by 1590_._205_._peg_._855.
- H2O + gly-pro-L => Glycine + L-Proline in the cytosol. methionyl aminopeptidase, encoded by 1590_._205_._peg_._1095 or 1590_._205_._peg_._196.
- CTP + 1,2-diisotetradecanoyl-sn-glycerol 3-phosphate <=> PPi + H+ + CDP-1,2-diisotetradecanoylglycerol in the cytosol. isotetradecanoyl-phosphatidate cytidylyltransferase (EC 2.7.7.41), encoded by 1590_._205_._peg_._2245.
- L-Lactate + Ubiquinone-8 => Pyruvate + Ubiquinol-8 in the cytosol. lactate oxidation (EC 1.1.2.3), encoded by 1590_._205_._peg_._1145 or 1590_._205_._peg_._1195 or 1590_._205_._peg_._2077 or 1590_._205_._peg_._2848 or 1590_._205_._peg_._526.
- TPP + ALCTT <=> Pyruvate + 2-Hydroxyethyl-ThPP in the cytosol. 2-Acetolactate pyruvate-lyase (carboxylating) (EC 2.2.1.6), encoded by 1590_._205_._peg_._2923.
- H2O + H+ + Biuret <=> CO2 + NH3 + Urea in the cytosol. Biuret amidohydrolase (EC 3.5.1.84), encoded by 1590_._205_._peg_._1949 or 1590_._205_._peg_._913.
- D-Ribose <=> D-Ribulose in the cytosol. D-ribose aldose-ketose-isomerase (EC 5.3.1.20), encoded by 1590_._205_._peg_._141.
- 24 ATP + 24 D-Alanine + Isopentadecanoyllipoteichoic acid (n=24), linked, unsubstituted => 24 PPi + 24 AMP + 48 H+ + Isopentadecanoyllipoteichoic acid (n=24), linked, D-alanine substituted in the cytosol. isopentadecanoyl-lipoteichoic acid synthesis (n=24), unlinked, D-alanine substituted, encoded by 1590_._205_._peg_._2275.
- NADH + H+ + 14-methyl-trans-pentadec-2-enoyl-ACP => NAD + 14-methyl-pentadecanoyl-ACP in the cytosol. 14-methyl-trans-pentadec-2-enoyl-ACP:NAD+ oxidoreductase (A-specific) (EC 1.3.1.0), encoded by 1590_._205_._peg_._118.
- ATP + NH3 + Undecaprenyl-diphospho-N-acetylmuramoyl-(N-acetylglucosamine)-L-alanyl-D-glutamyl-L-lysyl-D-alanyl-D-alanine => ADP + Phosphate + H+ + Undecaprenyl-diphospho-N-acetylmuramoyl-(N-acetylglucosamine)-L-alanyl-D-glutaminyl-L-lysyl-D-alanyl-D-alanine in the cytosol. Undecaprenyl-diphospho-N-acetylmuramoyl-(N-acetylglucosamine)- (EC 6.3.1.2), encoded by 1590_._205_._peg_._208.
- NADH + H+ + 10-methyl-trans-undec-2-enoyl-ACP => NAD + 10-methyl-undecanoyl-ACP in the cytosol. 10-methyl-trans-undec-2-enoyl-ACP:NAD+ oxidoreductase (A-specific) (EC 1.3.1.0), encoded by 1590_._205_._peg_._118.
- Malonyl-acyl-carrierprotein- + 10-methyl-undecanoyl-ACP => CO2 + ACP + 12-methyl-3-oxo-tridecanoyl-ACP in the cytosol. 10-methyl-undecanoyl-ACP:malonyl-[acyl-carrier-protein] C-acyltransferase (decarboxylating) (EC 2.3.1.0), encoded by (1590_._205_._peg_._1033 or 1590_._205_._peg_._128) and 1590_._205_._peg_._124.
- NADH + H+ + 6-methyl-trans-hept-2-enoyl-ACP => NAD + 6-methyl-heptanoyl-ACP in the cytosol. 6-methyl-trans-hept-2-enoyl-ACP:NAD+ oxidoreductase (A-specific) (EC 1.3.1.0), encoded by 1590_._205_._peg_._118.
- Malonyl-acyl-carrierprotein- + 6-methyl-heptanoyl-ACP => CO2 + ACP + 8-methyl-3-oxo-nonanoyl-ACP in the cytosol. 6-methyl-heptanoyl-ACP:malonyl-[acyl-carrier-protein] C-acyltransferase (decarboxylating) (EC 2.3.1.0), encoded by (1590_._205_._peg_._1033 or 1590_._205_._peg_._128) and 1590_._205_._peg_._124.
- H+ + dATP + GMP <=> GDP + dADP in the cytosol. guanylate kinase (GMP:dATP), encoded by 1590_._205_._peg_._180.
- NAD + 5beta-Cholestane-3alpha,7alpha,26-triol <=> NADH + H+ + 3alpha,7alpha-Dihydroxy-5beta-cholestan-26-al in the cytosol. rxn03282 (EC 1.1.1.1), encoded by 1590_._205_._peg_._1263 or 1590_._205_._peg_._133 or 1590_._205_._peg_._1762 or 1590_._205_._peg_._1848 or 1590_._205_._peg_._2008.
- H2O + Brachiose => 2 D-Glucose in the cytosol. Isomaltose 6-alpha-D-glucanohydrolase (EC 3.2.1.10), encoded by 1590_._205_._peg_._1434 or 1590_._205_._peg_._1448 or 1590_._205_._peg_._1451.
- => RNA transcription in the cytosol. RNA transcription, encoded by (1590_._205_._peg_._1648 or 1590_._205_._peg_._2307) and 1590_._205_._peg_._1285 and 1590_._205_._peg_._1318 and 1590_._205_._peg_._1319 and 1590_._205_._peg_._162 and 1590_._205_._peg_._2252 and 1590_._205_._peg_._2880 and 1590_._205_._peg_._2911 and 1590_._205_._peg_._2912.
- 2 PPi + 2 H+ + Dehydrosqualene => 2 Farnesyldiphosphate in the cytosol. farnesyl-diphosphate:farnesyl-diphosphate farnesyltransferase (4,4'-diapophytoene forming) (EC 2.5.1.96), encoded by 1590_._205_._peg_._2794.
- H2O + N-Methylhexanamide <=> Methanamine + Hexanoate in the cytosol. N-Methylhexanamide amidohydrolase (EC 3.5.1.39), encoded by 1590_._205_._peg_._783.
- CTP + 1,2-didodecanoyl-sn-glycerol 3-phosphate <=> PPi + H+ + CDP-1,2-didodecanoylglycerol in the cytosol. CDP-diacylglycerol synthetase (n-C12:0) (EC 2.7.7.41), encoded by 1590_._205_._peg_._2245.
- alpha-D-Hexose 1-phosphate <=> alpha-D-Hexose 6-phosphate in the cytosol. alpha-D-Hexose 1-phosphate 1,6-phosphomutase (EC 5.4.2.2), encoded by 1590_._205_._peg_._1313 or 1590_._205_._peg_._1340.
- H2O + NAD + Aminoacetaldehyde => NADH + Glycine + 2 H+ in the cytosol. aldehyde dehydrogenase (aminoacetaldehyde, NAD), encoded by 1590_._205_._peg_._1326.
- Acetyl-CoA + Maltose => CoA + Acetyl-maltose in the cytosol. Acetyl-CoA:maltose O-acetyltransferase (EC 2.3.1.79), encoded by 1590_._205_._peg_._1608.
- 24 ATP + 24 D-Alanine + Isotetradecanoyllipoteichoic acid (n=24), linked, unsubstituted => 24 PPi + 24 AMP + 48 H+ + Isotetradecanoyllipoteichoic acid (n=24), linked, D-alanine substituted in the cytosol. isotetradecanoyl-lipoteichoic acid synthesis (n=24), unlinked, D-alanine substituted, encoded by 1590_._205_._peg_._2275.
- H2O + Ala-Leu => L-Alanine + L-Leucine in the cytosol. aminopeptidase (EC 3.4.13.18), encoded by 1590_._205_._peg_._1095 or 1590_._205_._peg_._196.
- NAD + Secondary alcohol <=> NADH + H+ + Ketone in the cytosol. Secondary_alcohol:NAD+ oxidoreductase (EC 1.1.1.1), encoded by 1590_._205_._peg_._1263 or 1590_._205_._peg_._133 or 1590_._205_._peg_._1762 or 1590_._205_._peg_._1848 or 1590_._205_._peg_._2008.
- 24 UDP-glucose + Myristoyllipoteichoic acid (n=24), linked, unsubstituted <=> 24 UDP + Myristoyllipoteichoic acid (n=24), linked, glucose substituted in the cytosol. myristoyl-lipoteichoic acid synthesis (n=24), linked, glucose substituted (EC 2.4.1.52), encoded by 1590_._205_._peg_._1480 or 1590_._205_._peg_._1481 or 1590_._205_._peg_._1482 or 1590_._205_._peg_._1483 or 1590_._205_._peg_._1484 or 1590_._205_._peg_._1793.
- => Protein biosynthesis in the cytosol. Protein biosynthesis, encoded by (1590_._205_._peg_._1056 or 1590_._205_._peg_._219) and (1590_._205_._peg_._2917 or 1590_._205_._peg_._3176) and (1590_._205_._peg_._2965 or 1590_._205_._peg_._62) and 1590_._205_._peg_._1050 and 1590_._205_._peg_._1051 and 1590_._205_._peg_._1061 and 1590_._205_._peg_._1062 and 1590_._205_._peg_._1286 and 1590_._205_._peg_._1293 and 1590_._205_._peg_._1295 and 1590_._205_._peg_._1297 and 1590_._205_._peg_._1488 and 1590_._205_._peg_._153 and 1590_._205_._peg_._157 and 1590_._205_._peg_._168 and 1590_._205_._peg_._176 and 1590_._205_._peg_._197 and 1590_._205_._peg_._199 and 1590_._205_._peg_._2062 and 1590_._205_._peg_._2065 and 1590_._205_._peg_._2070 and 1590_._205_._peg_._2176 and 1590_._205_._peg_._2177 and 1590_._205_._peg_._2240 and 1590_._205_._peg_._2288 and 1590_._205_._peg_._2289 and 1590_._205_._peg_._229 and 1590_._205_._peg_._2296 and 1590_._205_._peg_._230 and 1590_._205_._peg_._2304 and 1590_._205_._peg_._2305 and 1590_._205_._peg_._265 and 1590_._205_._peg_._266 and 1590_._205_._peg_._268 and 1590_._205_._peg_._2866 and 1590_._205_._peg_._2867 and 1590_._205_._peg_._2879 and 1590_._205_._peg_._2881 and 1590_._205_._peg_._2882 and 1590_._205_._peg_._2886 and 1590_._205_._peg_._2887 and 1590_._205_._peg_._2888 and 1590_._205_._peg_._2889 and 1590_._205_._peg_._2890 and 1590_._205_._peg_._2891 and 1590_._205_._peg_._2892 and 1590_._205_._peg_._2893 and 1590_._205_._peg_._2894 and 1590_._205_._peg_._2895 and 1590_._205_._peg_._2896 and 1590_._205_._peg_._2897 and 1590_._205_._peg_._2898 and 1590_._205_._peg_._2899 and 1590_._205_._peg_._2900 and 1590_._205_._peg_._2901 and 1590_._205_._peg_._2902 and 1590_._205_._peg_._2903 and 1590_._205_._peg_._2904 and 1590_._205_._peg_._2905 and 1590_._205_._peg_._2908 and 1590_._205_._peg_._2909 and 1590_._205_._peg_._3168 and 1590_._205_._peg_._3204 and 1590_._205_._peg_._3223 and 1590_._205_._peg_._352 and 1590_._205_._peg_._547 and 1590_._205_._peg_._679 and 1590_._205_._peg_._680 and 1590_._205_._peg_._681 and 1590_._205_._peg_._766 and 1590_._205_._peg_._803 and 1590_._205_._peg_._861 and 1590_._205_._peg_._885.
- H2O + NAD + Glyoxalate <=> NADH + 2 H+ + Oxalate in the cytosol. aldehyde dehydrogenase (glyoxylate, NAD), encoded by 1590_._205_._peg_._1326.
- CTP + 1,2-dihexadec-9-enoyl-sn-glycerol 3-phosphate <=> PPi + H+ + CDP-1,2-dihexadec-9-enoylglycerol in the cytosol. CDP-diacylglycerol synthetase (n-C16:1) (EC 2.7.7.41), encoded by 1590_._205_._peg_._2245.
- CTP + 1,2-dianteisopentadecanoyl-sn-glycerol 3-phosphate <=> PPi + H+ + CDP-1,2-dianteisopentadecanoylglycerol in the cytosol. anteisopentadecanoyl-phosphatidate cytidylyltransferase (EC 2.7.7.41), encoded by 1590_._205_._peg_._2245.
- 24 ATP + 24 D-Alanine + Palmitoyllipoteichoic acid (n=24), linked, unsubstituted => 24 PPi + 24 AMP + 48 H+ + Palmitoyllipoteichoic acid (n=24), linked, D-alanine substituted in the cytosol. palmitoyl-lipoteichoic acid synthesis (n=24), unlinked, D-alanine substituted, encoded by 1590_._205_._peg_._2275.
- 24 ATP + 24 D-Alanine + Isohexadecanoyllipoteichoic acid (n=24), linked, unsubstituted => 24 PPi + 24 AMP + 48 H+ + Isohexadecanoyllipoteichoic acid (n=24), linked, D-alanine substituted in the cytosol. isohexadecanoyl-lipoteichoic acid synthesis (n=24), unlinked, D-alanine substituted, encoded by 1590_._205_._peg_._2275.
- 5 H2O + Dextrin => 6 D-Glucose in the cytosol. Maltodextrin glucosidase (dextrin), encoded by 1590_._205_._peg_._1434 or 1590_._205_._peg_._1448 or 1590_._205_._peg_._1451.
- 24 UDP-glucose + Anteisopentadecanoyllipoteichoic acid (n=24), linked, unsubstituted <=> 24 UDP + Anteisopentadecanoyllipoteichoic acid (n=24), linked, glucose substituted in the cytosol. anteisopentadecanoyl-lipoteichoic acid synthesis (n=24), linked, glucose substituted (EC 2.4.1.52), encoded by 1590_._205_._peg_._1480 or 1590_._205_._peg_._1481 or 1590_._205_._peg_._1482 or 1590_._205_._peg_._1483 or 1590_._205_._peg_._1484 or 1590_._205_._peg_._1793.
- UDP-glucosamine <=> UDP-galactosamine in the cytosol. UDPglucosamine 4-epimerase (EC 5.1.3.16), encoded by 1590_._205_._peg_._2195 or 1590_._205_._peg_._3030 or 1590_._205_._peg_._603 or 1590_._205_._peg_._724.
- H2O + Arbutin-6P <=> D-glucose-6-phosphate + Quinol in the cytosol. Arbutin 6-phosphate glucohydrolase (EC 3.2.1.86), encoded by 1590_._205_._peg_._1884 or 1590_._205_._peg_._2425 or 1590_._205_._peg_._2426 or 1590_._205_._peg_._2679 or 1590_._205_._peg_._3217 or 1590_._205_._peg_._341 or 1590_._205_._peg_._575 or 1590_._205_._peg_._576 or 1590_._205_._peg_._579 or 1590_._205_._peg_._993.
- Phosphate + Trehalose 6-phosphate <=> D-glucose-6-phosphate + beta-D-Glucose 1-phosphate in the cytosol. trehalose 6-phosphate:phosphate b-D-glucosyltransferase (EC 2.4.1.216), encoded by 1590_._205_._peg_._1314.
- H2O + Salicin-6P => D-glucose-6-phosphate + Saligenin in the cytosol. 6-phospho-beta-glucosidase, encoded by 1590_._205_._peg_._1884 or 1590_._205_._peg_._2425 or 1590_._205_._peg_._2426 or 1590_._205_._peg_._2679 or 1590_._205_._peg_._3217 or 1590_._205_._peg_._341 or 1590_._205_._peg_._575 or 1590_._205_._peg_._576 or 1590_._205_._peg_._579 or 1590_._205_._peg_._993.
- Citrate <=> Acetate + Oxaloacetate in the cytosol. citrate oxaloacetate-lyase (forming acetate from the pro-S carboxymethyl group of citrate) (EC 4.1.3.6), encoded by 1590_._205_._peg_._2842 or 1590_._205_._peg_._2841 or 1590_._205_._peg_._2843.
- ATP + Phycite <=> ADP + D-Erythritol 4-phosphate in the cytosol. ATP:erythritol 4-phosphotransferase (EC 2.7.1.27), encoded by 1590_._205_._peg_._1212 or 1590_._205_._peg_._931.
- hexadecanoyl-acp + Malonyl-acyl-carrierprotein- => CO2 + ACP + 3-Oxooctodecanoyl-ACP in the cytosol. 3-Oxooctodecanoyl-ACP:malonyl-[acyl-carrier-protein] C-acyltransferase (decarboxylating) (EC 2.3.1.0), encoded by (1590_._205_._peg_._1033 or 1590_._205_._peg_._128) and 1590_._205_._peg_._124.
- H2O + 5-Hydroxyisourate => CO2 + H+ + (R)-Allantoin in the cytosol. rxn04132, no gene assigned.
- L-Lactate + Menaquinone 8 => Pyruvate + Menaquinol 8 in the cytosol. L-Lactate dehydrogenase (menaquinone) (EC 1.1.2.3), encoded by 1590_._205_._peg_._1145 or 1590_._205_._peg_._1195 or 1590_._205_._peg_._2077 or 1590_._205_._peg_._2848 or 1590_._205_._peg_._526.
- 24 ATP + 24 D-Alanine + Anteisopentadecanoyllipoteichoic acid (n=24), linked, unsubstituted => 24 PPi + 24 AMP + 47 H+ + Anteisopentadecanoyllipoteichoic acid (n=24), linked, D-alanine substituted in the cytosol. anteisopentadecanoyl-lipoteichoic acid synthesis (n=24), unlinked, D-alanine substituted, encoded by 1590_._205_._peg_._2275.
- H2O + Se-Adenosylselenohomocysteine <=> Adenosine + Selenohomocysteine in the cytosol. Se-Adenosylselenohomocysteine hydrolase (EC 3.3.1.1), encoded by 1590_._205_._peg_._138.
- L-Serine + Selenohomocysteine <=> H2O + Selenocystathionine in the cytosol. L-Serine hydro-lyase (adding homocysteine) (EC 4.2.1.22), encoded by 1590_._205_._peg_._1094.
- ATP + Protein histidine <=> ADP + H+ + Protein N-pros-phosphohistidine in the cytosol. ATP:protein-L-histidine N(pi)-phosphotransferase (EC 2.7.13.1), encoded by 1590_._205_._peg_._1468 or 1590_._205_._peg_._1782 or 1590_._205_._peg_._835.
- 24 UDP-glucose + Isotetradecanoyllipoteichoic acid (n=24), linked, unsubstituted <=> 24 UDP + Isotetradecanoyllipoteichoic acid (n=24), linked, glucose substituted in the cytosol. isotetradecanoyl-lipoteichoic acid synthesis (n=24), linked, glucose substituted (EC 2.4.1.52), encoded by 1590_._205_._peg_._1480 or 1590_._205_._peg_._1481 or 1590_._205_._peg_._1482 or 1590_._205_._peg_._1483 or 1590_._205_._peg_._1484 or 1590_._205_._peg_._1793.
- CTP + 1,2-dioctadec-11-enoyl-sn-glycerol 3-phosphate <=> PPi + H+ + CDP-1,2-dioctadec-11-enoylglycerol in the cytosol. CDP-diacylglycerol synthetase (n-C18:1) (EC 2.7.7.41), encoded by 1590_._205_._peg_._2245.
- CMP-N-acetylneuraminate + GM2 <=> CMP + H+ + GD2 in the cytosol. rxn06750 (EC 2.4.99.8), encoded by 1590_._205_._peg_._189.
- CTP + 1,2-dihexadecanoyl-sn-glycerol 3-phosphate <=> PPi + H+ + CDP-1,2-dihexadecanoylglycerol in the cytosol. CDP-diacylglycerol synthetase (n-C16:0) (EC 2.7.7.41), encoded by 1590_._205_._peg_._2245.
- Isopentenyldiphosphate + pendp => PPi + H+ + all-trans-Hexaprenyl diphosphate in the cytosol. PPTT (EC 2.5.1.-, 2.5.1.33), encoded by (1590_._205_._peg_._2878 or 1590_._205_._peg_._667) or 1590_._205_._peg_._2877.
- Isopentenyldiphosphate + all-trans-Hexaprenyl diphosphate => PPi + H+ + all-trans-Heptaprenyl diphosphate in the cytosol. trans-hexaprenyltranstransferase (EC 2.5.1.-, 2.5.1.30), encoded by (1590_._205_._peg_._2878 or 1590_._205_._peg_._667) and 1590_._205_._peg_._2877.
- Isopentenyldiphosphate + all-trans-Heptaprenyl diphosphate => PPi + H+ + Farnesylfarnesylgeraniol in the cytosol. rxn12008 (EC 2.5.1.-), no gene assigned.
- NADH + H+ + 4-methyl-trans-pent-2-enoyl-ACP => NAD + 4-methyl-pentanoyl-ACP in the cytosol. 4-methyl-trans-pent-2-enoyl-ACP:NAD+ oxidoreductase (A-specific) (EC 1.3.1.0), encoded by 1590_._205_._peg_._118.
- Malonyl-acyl-carrierprotein- + 4-methyl-pentanoyl-ACP => CO2 + ACP + 6-methyl-3-oxo-heptanoyl-ACP in the cytosol. 4-methyl-pentanoyl-ACP:malonyl-[acyl-carrier-protein] C-acyltransferase (decarboxylating) (EC 2.3.1.0), encoded by (1590_._205_._peg_._1033 or 1590_._205_._peg_._128) and 1590_._205_._peg_._124.
- NADH + H+ + 12-methyl-trans-tridec-2-enoyl-ACP => NAD + 12-methyl-tridecanoyl-ACP in the cytosol. 12-methyl-trans-tridec-2-enoyl-ACP:NAD+ oxidoreductase (A-specific) (EC 1.3.1.0), encoded by 1590_._205_._peg_._118.
- Malonyl-acyl-carrierprotein- + 12-methyl-tridecanoyl-ACP => CO2 + ACP + 14-methyl-3-oxo-pentadecanoyl-ACP in the cytosol. 12-methyl-tridecanoyl-ACP:malonyl-[acyl-carrier-protein] C-acyltransferase (decarboxylating) (EC 2.3.1.0), encoded by (1590_._205_._peg_._1033 or 1590_._205_._peg_._128) and 1590_._205_._peg_._124.
- Protein serine <=> [Protein]-D-serine in the cytosol. [Protein]-L-serine epimerase (EC 5.1.1.16), encoded by 1590_._205_._peg_._811.
- ADP + ribose-5-phosphate <=> Phosphate + ADPribose in the cytosol. ADP:D-ribose-5-phosphate adenylyltransferase (EC 2.7.7.35), encoded by 1590_._205_._peg_._1147 or 1590_._205_._peg_._717.
- CMP-N-acetylneuraminate + alpha-N-Acetylneuraminyl-2,3-beta-D-galactosyl-R <=> CMP + H+ + alpha-N-Acetylneuraminyl-2,8-alpha-N-acetylneuraminyl-2,3-beta-D- galactosyl-R in the cytosol. CMP-N-acetylneuraminate:alpha-N-acetylneuraminyl-2,3-beta-D-galactoside alpha-2,8-N-acetylneuraminyltransferase (EC 2.4.99.8), encoded by 1590_._205_._peg_._189.
- 24 UDP-glucose + Isohexadecanoyllipoteichoic acid (n=24), linked, unsubstituted <=> 24 UDP + Isohexadecanoyllipoteichoic acid (n=24), linked, glucose substituted in the cytosol. isohexadecanoyl-lipoteichoic acid synthesis (n=24), linked, glucose substituted (EC 2.4.1.52), encoded by 1590_._205_._peg_._1480 or 1590_._205_._peg_._1481 or 1590_._205_._peg_._1482 or 1590_._205_._peg_._1483 or 1590_._205_._peg_._1484 or 1590_._205_._peg_._1793.
- 3-Lysolecithin <=> 2-Lysolecithin in the cytosol. Lysolecithin 2,3-acylmutase (EC 5.4.1.1), encoded by 1590_._205_._peg_._3135.
- ADP + beta-L-Aldose 1-phosphate <=> Phosphate + H+ + ADP-aldose in the cytosol. ADP:alpha-D-aldose-1-phosphate adenylyltransferase (EC 2.7.7.36), encoded by 1590_._205_._peg_._361.
- CTP + 1,2-diisopentadecanoyl-sn-glycerol 3-phosphate <=> PPi + H+ + CDP-1,2-diisopentadecanoylglycerol in the cytosol. isopentadecanoyl-phosphatidate cytidylyltransferase (EC 2.7.7.41), encoded by 1590_._205_._peg_._2245.
- NAD + Dihydrolipoamide <=> NADH + H+ + Lipoamide in the cytosol. Dihydrolipoamide:NAD+ oxidoreductase (EC 1.8.1.4), encoded by 1590_._205_._peg_._917.
- 2-Oxoglutarate + H+ + Lipoamide <=> CO2 + S-Succinyldihydrolipoamide in the cytosol. 2-oxoglutarate:[dihydrolipoyllysine-residue succinyltransferase]-lipoyllysine 2-oxidoreductase (decarboxylating, acceptor-succinylating) (EC 1.2.4.2), encoded by 1590_._205_._peg_._2395.
- H2O + cellobiose 6-phoshate => D-Glucose + D-glucose-6-phosphate in the cytosol. 6-phospho-beta-D-glucosyl-(1->4)-D-glucose 6-phosphoglucohydrolase (EC 3.2.1.86), encoded by (1590_._205_._peg_._1884 or 1590_._205_._peg_._2425 or 1590_._205_._peg_._2426 or 1590_._205_._peg_._2679 or 1590_._205_._peg_._3217 or 1590_._205_._peg_._341 or 1590_._205_._peg_._575 or 1590_._205_._peg_._576 or 1590_._205_._peg_._579 or 1590_._205_._peg_._993) or (1590_._205_._peg_._1884 or 1590_._205_._peg_._2425 or 1590_._205_._peg_._2426 or 1590_._205_._peg_._2679 or 1590_._205_._peg_._3217 or 1590_._205_._peg_._341 or 1590_._205_._peg_._575 or 1590_._205_._peg_._576 or 1590_._205_._peg_._579 or 1590_._205_._peg_._993).
- NADH + H+ + 8-methyl-trans-non-2-enoyl-ACP => NAD + 8-methyl-nonanoyl-ACP in the cytosol. 8-methyl-trans-non-2-enoyl-ACP:NAD+ oxidoreductase (A-specific) (EC 1.3.1.0), encoded by 1590_._205_._peg_._118.
- Malonyl-acyl-carrierprotein- + 8-methyl-nonanoyl-ACP => CO2 + ACP + 10-methyl-3-oxo-undecanoyl-ACP in the cytosol. 8-methyl-nonanoyl-ACP:malonyl-[acyl-carrier-protein] C-acyltransferase (decarboxylating) (EC 2.3.1.0), encoded by (1590_._205_._peg_._1033 or 1590_._205_._peg_._128) and 1590_._205_._peg_._124.
- ATP + NH3 + Undecaprenyl-diphospho-N-acetylmuramoyl--N-acetylglucosamine-L-ala-D-glu-meso-2-6-diaminopimeloyl-D-ala-D-ala => ADP + Phosphate + H+ + Undecaprenyl-diphospho-N-acetylmuramoyl-(N-acetylglucosamine)-L-alanyl-D-glutaminyl-meso-2,6-diaminopimeloyl-D-alanyl-D-alanine in the cytosol. Undecaprenyl-diphospho-N-acetylmuramoyl-(N-acetylglucosamine)- (EC 6.3.1.2), encoded by 1590_._205_._peg_._208.
- AMP + Triphosphate <=> ADP + PPi in the cytosol. adenylate kinase (Inorganic triphosphate), encoded by 1590_._205_._peg_._2884.
- H2O + 5-Hydroxyisourate => CO2 + H+ + Allantoin in the cytosol. rxn04133, no gene assigned.
- H2O + Acetamide => NH3 + Acetate in the cytosol. Acetamide amidohydrolase (EC 3.5.1.4), encoded by 1590_._205_._peg_._3224.
- H2O2 + trdrd => 2 H2O + trdox in the cytosol. hydrogen peroxide reductase (thioredoxin) (EC 1.11.1.-), encoded by Thioredoxin or Thioredoxin or Thioredoxin.
- NADH + H+ + trans-Octodec-2-enoyl-ACP => NAD + Octodecanoyl-ACP in the cytosol. trans-Octodec-2-enoyl-ACP:NAD+ oxidoreductase (A-specific) (EC 1.3.1.0), encoded by 1590_._205_._peg_._118.
- CTP + 1,2-ditetradecanoyl-sn-glycerol 3-phosphate <=> PPi + H+ + CDP-1,2-ditetradecanoylglycerol in the cytosol. CDP-diacylglycerol synthetase (n-C14:0) (EC 2.7.7.41), encoded by 1590_._205_._peg_._2245.
- 2-Dehydropantoate <=> Formaldehyde + 3-Methyl-2-oxobutanoate in the cytosol. 2-dehydropantoate formaldehyde-lyase (3-methyl-2-oxobutanoate-forming) (EC 2.1.2.11, 4.1.2.12), encoded by 1590_._205_._peg_._2478.
- NAD + Formaldehyde + Mycothiol <=> NADH + H+ + S-Formylmycothiol in the cytosol. formaldehyde:NAD+ oxidoreductase (mycothiol-formylating) (EC 1.2.1.-, 1.2.1.66), encoded by 1590_._205_._peg_._2599.
- H2O + Aryl dialkyl phosphate <=> H+ + Phenol + Dialkyl phosphate in the cytosol. rxn11584 (EC 3.1.8.1), encoded by 1590_._205_._peg_._3032.
- H2O + NAD + Squalene 2,3-oxide => NADH + O2 + H+ + Supraene in the cytosol. Squalene epoxidase, endoplasmic reticular (NAD), no gene assigned.
- H+ + ocdca + Glycerophosphoglycerol => H2O + 1-Acyl-sn-glycero-3-phosphoglycerol octadecanoyl in the cytosol. Lysophospholipase L1 (2-acylglycerophosphoglycerol, n-C18:0) (periplasm) (EC 3.1.1.5), no gene assigned.
- H+ + ocdca + 1-Acyl-sn-glycero-3-phosphoglycerol octadecanoyl => H2O + Phosphatidylglycerol dioctadecanoyl in the cytosol. Phospholipase A2 (phosphatidylglycerol, n-C18:0) (periplasm) (EC 3.1.1.4), no gene assigned.
- 2 Phosphatidylglycerol dioctadecanoyl => Glycerol + Stearoylcardiolipin (B. subtilis) in the cytosol. stearoyl-cardiolipin synthase, no gene assigned.
- O2 + 2-Octaprenyl-6-methoxyphenol => H2O + 2-Octaprenyl-6-methoxy-1,4-benzoquinone in the cytosol. 2-octaprenyl-6-methoxyphenol hydroxylase, no gene assigned.
- 45 CDPglycerol + N-Acetyl-beta-D-mannosaminyl-1,4-N-acetyl-D- glucosaminyldiphosphoundecaprenol => 45 CMP + 45 H+ + Prenol-45n teichoic acid in the cytosol. CDP-glycerol:poly(glycerophosphate) glycerophosphotransferase (EC 2.7.8.12), no gene assigned.
- 45 UDP-glucose + Prenol-45n teichoic acid <=> 45 UDP + Prenol-45n teichoic acid-glucose substituted in the cytosol. Poly(glycerol-phosphate) alpha-glucosyltransferase (EC 2.4.1.52), encoded by 1590_._205_._peg_._1480 or 1590_._205_._peg_._1481 or 1590_._205_._peg_._1482 or 1590_._205_._peg_._1483 or 1590_._205_._peg_._1484 or 1590_._205_._peg_._1793.
- 45 ATP + 45 D-Alanine + Prenol-45n teichoic acid => 45 PPi + 45 AMP + 90 H+ + Prenol-45n teichoic acid-alanine substituted in the cytosol. D-alanine-poly(phosphoribitol) ligase (EC 6.1.1.13), encoded by 1590_._205_._peg_._2272 and 1590_._205_._peg_._2273 and 1590_._205_._peg_._2275.
- O2 + 2 2-Octaprenylphenol => 2 2-Octaprenyl-6-hydroxyphenol in the cytosol. 2-octaprenylphenol hydroxylase, no gene assigned.
- H2O + 30 UDP-glucose + 30 UDP-N-acetyl-D-galactosamine => 30 UDP + 30 H+ + 30 UMP + tcam in the cytosol. TECA4S, no gene assigned.
- S-Adenosyl-L-methionine + Tetrahydropteroyltri-L-glutamate => S-Adenosyl-homocysteine + H+ + 5-Methyltetrahydropteroyltri-L-glutamate in the cytosol. Methyltransferase (EC 2.1.1.-), encoded by 1590_._205_._peg_._1530 or 1590_._205_._peg_._364.
- S-Adenosyl-L-methionine + Phospholipid olefinic fatty acid <=> S-Adenosyl-homocysteine + H+ + Phospholipid methylene fatty acid in the cytosol. S-Adenosyl-L-methionine:unsaturated-phospholipid methyltransferase (methenylating) (EC 2.1.1.16), encoded by 1590_._205_._peg_._644.
- S-Adenosyl-homocysteine + H+ + Menaquinone 7 => S-Adenosyl-L-methionine + 2dmmq7 in the cytosol. S-adenosylmethione:2-demthylmenaquinone methyltransferase (menaquinone 7), no gene assigned.
- NADH + CO2 + PPi + H+ + 2dmmq7 => NAD + 1-4-Dihydroxy-2-naphthoate + all-trans-Heptaprenyl diphosphate in the cytosol. 1,4-dihydroxy-2-naphthoate octaprenyltransferase, no gene assigned.
- ADP + Glucose-1-phosphate <=> Phosphate + ADPglucose in the cytosol. ADP:alpha-D-aldose-1-phosphate adenylyltransferase (EC 2.7.7.36), encoded by 1590_._205_._peg_._361.
- ADPglucose + glycogen(n-1) <=> ADP + Glycogen in the cytosol. glycogen synthase (ADPGlc) (EC 2.4.1.21), encoded by 1590_._205_._peg_._1308.
- Phosphate + Glycogen <=> Glucose-1-phosphate + glycogen(n-1) in the cytosol. 1,4-alpha-glucan-branching enzyme, encoded by 1590_._205_._peg_._1309.
- ATP + H2CO3 + Holo-[carboxylase] <=> ADP + Phosphate + H+ + Carboxybiotin-carboxyl-carrier protein in the cytosol. biotin-carboxyl-carrier-protein:carbon-dioxide ligase (ADP-forming) (EC 6.3.4.14), encoded by (1590_._205_._peg_._1035 or 1590_._205_._peg_._121 or 1590_._205_._peg_._2123) and (1590_._205_._peg_._1184 or 1590_._205_._peg_._949).
- Acetyl-CoA + Carboxybiotin-carboxyl-carrier protein => Malonyl-CoA + Holo-[carboxylase] in the cytosol. Acetyl-CoA:carbon-dioxide ligase (ADP-forming) (EC 6.4.1.2), encoded by (1590_._205_._peg_._1036 or 1590_._205_._peg_._120) and (1590_._205_._peg_._1037 or 1590_._205_._peg_._119).